Model Exported from COBRA Toolbox (hongzhonglu/yeast_GEM_multi_omics_analysis): Glyoxylate and dicarboxylate metabolism
Organism: Saccharomyces cerevisiae S288C
9 reactions and 5 genes.

1. catalase (r_0255)
   2 hydrogen peroxide => 2 H2O + oxygen  (cytoplasm)
   Genes: CTT1 [YGR088W]
   Note: KEGG ID curated (PR #220)

2. catalase (r_0256)
   2 hydrogen peroxide => 2 H2O + oxygen  (cytoplasm)
   Genes: CTA1 [YDR256C]

3. formate dehydrogenase (r_0445)
   formate + NAD => CO2 + NADH  (cytoplasm)
   Genes: FDH1 [YOR388C]

4. oxalate:CoA ligase (AMP-forming) (r_4164)
   ATP + CoA + Oxalate <=> AMP + diphosphate + Oxalyl-CoA  (cytoplasm)
   Genes: PCS60 [YBR222C]
   Note: added after new annotation (PR #142)

5. 2-phosphoglycolate phosphohydrolase (r_4350)
   H2O + 2-phosphoglycolate => phosphate + glycolate  (cytoplasm)

6. Glycolate:NAD+ oxidoreductase (r_4315)
   NAD + glycolate <=> glyoxylate + H+ + NADH  (cytoplasm)
   Genes: GOR1 [YNL274C]
   Note: added after new annotation (PR #142)

7. 3-oxalomalate glyoxylate-lyase (oxaloacetate-forming) (r_4410)
   3-oxalomalate(3-) <=> glyoxylate + oxaloacetate  (cytoplasm)

8. seed:rxn00681 (r_4571)
   CoA + H+ + 2-hydroxyglutarate <=> glyoxylate + H2O + propionyl-CoA  (cytoplasm)
   Note: metabolites observed in metabolomics data (PR #156) | model.S(400,3932) curated (PR #222) | model.S(601,3932) curated (PR #222) | model.S(610,3932) curated (PR #222)

9. malate/beta-methylmalate synthase (r_4582)
   glyoxylate + H2O + propionyl-CoA => CoA + H+ + (2R,3S)-3-methylmalate  (cytoplasm)
   Note: metabolites observed in metabolomics data (PR #156)